Pathway: Base excision repair - Histophilus somni 129PT
KEGG pathway hso03410
Organism: Histophilus somni 129PT (Prokaryotes > Bacteria > other Gammaproteobacteria > Histophilus)
Derived from the reference map by orthology, which does not show that the pathway is active here.
Class: Genetic Information Processing > Replication and repair

Genes
mutM (HS_0146): formamidopyrimidine-DNA glycosylase [K10563; EC 3.2.2.23, 4.2.99.18]
nth (HS_1065): endonuclease III / DNA-(apurinic or apyrimidinic site) lyase [K10773; EC 3.2.2.-, 4.2.99.18]
ung (HS_0481): uracil-DNA glycosylase [K03648; EC 3.2.2.27]
mutY (HS_1667): A/G-specific DNA-adenine glycosylase [K03575; EC 3.2.2.31]
xthA (HS_0836): exonuclease III [K01142; EC 3.1.11.2]
polA (HS_0718): DNA polymerase I [K02335; EC 2.7.7.7]
recJ (HS_1474): single-strand DNA-specific exonuclease [K07462; EC 3.1.-.-]
ligA (HS_1324): DNA ligase [K01971, K26441; EC 6.5.1.1, 6.5.1.1]
ligA (HS_0377): NAD-dependent DNA ligase LigA [K01972; EC 6.5.1.2]
